Cardiolipin Biosynthesis CL(i-12:0/13:0/i-19:0/i-21:0) (SMP0306387)

Organism: Mus musculus
Category: Metabolite Pathway / Metabolic

Summary:
Cardiolipin (CL) is an important component of the inner mitochondrial membrane where it constitutes about 20% of the total lipid composition. It is essential for the optimal function of numerous enzymes that are involved in mitochondrial energy metabolism (Wikipedia). Cardiolipin biosynthesis occurs mainly in the mitochondria, but there also exists an alternative synthesis route for CDP-diacylglycerol that takes place in the endoplasmic reticulum. This second route may supplement this pathway. All membrane-localized enzymes are coloured dark green in the image. First, dihydroxyacetone phosphate (or glycerone phosphate) from glycolysis is used by the cytosolic enzyme glycerol-3-phosphate dehydrogenase [NAD(+)] to synthesize sn-glycerol 3-phosphate. Second, the mitochondrial outer membrane enzyme glycerol-3-phosphate acyltransferase esterifies an acyl-group to the sn-1 position of sn-glycerol 3-phosphate to form 1-acyl-sn-glycerol 3-phosphate (lysophosphatidic acid or LPA). Third, the enzyme 1-acyl-sn-glycerol-3-phosphate acyltransferase converts LPA into phosphatidic acid (PA or 1,2-diacyl-sn-glycerol 3-phosphate) by esterifying an acyl-group to the sn-2 position of the glycerol backbone. PA is then transferred to the inner mitochondrial membrane to continue cardiolipin synthesis. Fourth, magnesium-dependent phosphatidate cytidylyltransferase catalyzes the conversion of PA into CDP-diacylglycerol. Fifth, CDP-diacylglycerol--glycerol-3-phosphate 3-phosphatidyltransferase synthesizes phosphatidylglycerophosphate (PGP). Sixth, phosphatidylglycerophosphatase and protein-tyrosine phosphatase dephosphorylates PGP to form phosphatidylglycerol (PG). Last, cardiolipin synthase catalyzes the synthesis of cardiolipin by transferring a phosphatidyl group from a second CDP-diacylglycerol to PG. It requires a divalent metal cation cofactor.

Reactions among these elements:
1. Dihydroxyacetone phosphate + NADH => Glycerol 3-phosphate + NAD; catalyst: Glycerol-3-phosphate dehydrogenase [NAD(+)], cytoplasmic (Gpd1)
2. Isododecanoyl-CoA + Glycerol 3-phosphate => Coenzyme A + LysoPA(i-12:0/0:0); catalyst: Glycerol-3-phosphate acyltransferase

Proteins:
Glycerol-3-phosphate dehydrogenase [NAD(+)], cytoplasmic (Gpd1, P13707); Glycerol-3-phosphate dehydrogenase [NAD(+)], cytoplasmic (Gpd1, Q5DTS5); 1-Acyl-sn-glycerol-3-phosphate acyltransferase epsilon (Agpat5, Q9D1E8); 1-acyl-sn-glycerol-3-phosphate acyltransferase epsilon (Agpat5, Q8CGN6); Phosphatidate cytidylyltransferase 2 (Cds2, Q99L43); Phosphatidate cytidylyltransferase 2 (Cds2, Q6NSU1); CDP-diacylglycerol--glycerol-3-phosphate 3-phosphatidyltransferase, mitochondrial (Pgs1, Q8BHF7); CDP-diacylglycerol--glycerol-3-phosphate 3-phosphatidyltransferase, mitochondrial (Pgs1, Q8R4R7); Phosphatidylglycerophosphatase and protein-tyrosine phosphatase 1 (Ptpmt1, Q66GT5); Phosphatidylglycerophosphatase and protein-tyrosine phosphatase 1 (Ptpmt1, Q9D622); Glycerol-3-phosphate acyltransferase; Cardiolipin synthase

Genes in the diagram:
Gpam, Crls1

Metabolites:
CDP-DG(i-19:0/i-21:0); Coenzyme A; Cytidine monophosphate; Cytidine triphosphate; Dihydroxyacetone phosphate; Glycerol 3-phosphate; Hydrogen Ion; Isododecanoyl-CoA; LysoPA(i-12:0/0:0); NAD; NADH; PG(16:0/16:0); Phosphate; Pyrophosphate; Tridecanoyl-CoA; Water

References:
PMID 3027100, PMID 3755721, PMID 3015943, PMID 1721057, PMID 16682971, PMID 16141072